Folate Metabolism in an organism or community that the file does not name
Subsystem of SRR9206348.asm1 (Gibbons-Lab/2021_microbiome_course_data), a genome-scale metabolic model of an organism or community that the file does not name. It holds 16 reactions and 15 genes.
The model file names no subsystems; reactions are grouped by the subsystem or pathway that their identifiers have in BiGG, VMH, KEGG or MetaCyc, so a group may be only a fragment of its pathway.

1. Alkaline phosphatase  Dihydroneopterin (AKP1), EC 3.1.3.1
   2-Amino-4-hydroxy-6-(erythro-1,2,3-trihydroxypropyl)dihydropteridine triphosphate + 3 H2O → Dihydroneopterin + 2 H+ + 3 Phosphate  (cytosol)
   Genes: k141_4_8 or k141_71_44

2. Folate reductase (FOLR2), EC 1.5.1.3
   Folate + NADPH + H+ → 7,8-Dihydrofolate + NADP+  (cytosol)
   Genes: k141_43_100

3. Formimidoyltransferase cyclodeaminase reversible (FTCD), EC 4.3.1.4
   5-Formiminotetrahydrofolate + 2 H+ → 5,10-Methenyltetrahydrofolate + Ammonium  (cytosol)
   Genes: k141_21_13

4. Methenyltetrahydrofolate cyclohydrolase (MTHFC), EC 1.5.1.15, 3.5.4.9
   H2O + 5,10-Methenyltetrahydrofolate ⇌ 10-Formyltetrahydrofolate + H+  (cytosol)
   Genes: k141_18_13

5. Methenyltetrahydrofolate cyclohydrolase (MTHFC_1), EC 1.5.1.15, 3.5.4.9
   H2O + 5,10-Methenyltetrahydrofolate → 10-Formyltetrahydrofolate + H+  (cytosol)
   Genes: k141_18_13

6. Methylenetetrahydrofolate dehydrogenase (NADP) (MTHFD), EC 1.5.1.5
   5,10-Methylenetetrahydrofolate + NADP+ ⇌ 5,10-Methenyltetrahydrofolate + NADPH  (cytosol)
   Genes: k141_18_13

7. Tetrahydrofolate aminomethyltransferase (THFAT), EC 2.1.2.10
   H2O + 5,10-Methenyltetrahydrofolate → 5-Formyltetrahydrofolate + H+  (cytosol)
   Genes: k141_21_58

8. Aminomethyltransferase (FOMETRi), EC 2.1.2.10
   5-Formyltetrahydrofolate + H+ → H2O + 5,10-Methenyltetrahydrofolate  (cytosol)
   Genes: k141_43_175

9. 5-Formyltetrahydrofolate (GLUFT), EC 2.1.2.5
   5-Formyltetrahydrofolate + L-Glutamate → N-Formyl-L-glutamate + 5,6,7,8-Tetrahydrofolate  (cytosol)
   Genes: k141_21_13

10. Formate-tetrahydrofolate ligase (FTHFLi), EC 6.3.4.3
   ATP + Formate + 5,6,7,8-Tetrahydrofolate → 10-Formyltetrahydrofolate + ADP + Phosphate  (cytosol)
   Genes: k141_18_13

11. Glycine Cleavage System (GLYCL), EC 1.4.4.2, 1.8.1.4, 2.1.2.10
   Glycine + NAD+ + 5,6,7,8-Tetrahydrofolate → CO2 + 5,10-Methylenetetrahydrofolate + NADH + Ammonium  (cytosol)
   Genes: k141_41_211 or (k141_41_272 and k141_43_175 and k141_53_172) or (k141_41_211 and k141_41_272 and k141_43_175 and k141_53_172)

12. Methylenetetrahydrofolate dehydrogenase  NAD (MTHFD2i), EC 1.5.1.15
   5,10-Methylenetetrahydrofolate + NAD+ → 5,10-Methenyltetrahydrofolate + NADH  (cytosol)
   Genes: k141_18_13

13. 5 10 methylenetetrahydrofolatereductase  NADPH (MTHFR3), EC 1.5.1.20
   2 H+ + 5,10-Methylenetetrahydrofolate + NADPH → 5-Methyltetrahydrofolate + NADP+  (cytosol)
   Genes: k141_47_49 or k141_47_50

14. Glycolaldehyde dehydrogenase (GCALDD), EC 1.2.1.21
   Glycolaldehyde + H2O + NAD+ → Glycolate + 2 H+ + NADH  (cytosol)

15. 2-amino-4-hydroxy-6-hydroxymethyldihydropteridine diphosphokinase (HPPK)
   2 Amino 4 hydroxy 6 hydroxymethyl 7 8 dihydropteridine + ATP → 2 Amino 4 hydroxy 6 hydroxymethyl 7 8 dihydropteridine diphosphate + AMP + H+  (cytosol)
   Genes: k141_3_100 or k141_3_28

16. Dihydropteroate synthase (FOLD3), EC 2.5.1.15
   2 Amino 4 hydroxy 6 hydroxymethyl 7 8 dihydropteridine diphosphate + 4-Aminobenzoate → Dihydropteroate + Diphosphate  (cytosol)
   Genes: k141_48_204

Genes: k141_4_8, k141_71_44, k141_48_204, k141_43_100, k141_43_175, k141_21_13, k141_18_13, k141_41_211, k141_41_272, k141_53_172, k141_3_100, k141_3_28, k141_47_49, k141_47_50, k141_21_58